Amino sugar and nucleotide sugar metabolism in Collinsella sp. An268
Subsystem of 1965612.0 (lanl/friendlyNets), a genome-scale metabolic model of Collinsella sp. An268. It holds 12 reactions and 14 genes.
The model file names no subsystems; reactions are grouped by the subsystem or pathway that their identifiers have in BiGG, VMH, KEGG or MetaCyc, so a group may be only a fragment of its pathway.

1. CTP:N-acetylneuraminate cytidylyltransferase, EC 2.7.7.43
   Neu5Ac + CTP => CMP-N-acetylneuraminate + PPi + H+  (cytosol)
   Genes: WP_087203537.1

2. N-Acetyl-D-glucosamine-6-phosphate amidohydrolase, EC 3.5.1.25
   N-Acetyl-D-glucosamine 6-phosphate + H2O <=> Acetate + D-Glucosamine phosphate  (cytosol)
   Genes: WP_087205427.1 or WP_087204971.1

3. D-glucosamine-6-phosphate aminohydrolase (ketol isomerizing), EC 3.5.99.6
   H2O + D-Glucosamine phosphate => NH3 + D-fructose-6-phosphate  (cytosol)
   Genes: WP_087204867.1 or WP_087204970.1

4. D-Glucosamine 1-phosphate 1,6-phosphomutase, EC 5.4.2.10
   D-Glucosamine1-phosphate <=> D-Glucosamine phosphate  (cytosol)
   Genes: WP_087203850.1 or WP_239463205.1

5. ATP:N-acyl-D-mannosamine 6-phosphotransferase, EC 2.7.1.60
   N-Acetyl-D-mannosamine + ATP => N-Acetylmannosamine 6-phosphate + ADP + H+  (cytosol)
   Genes: WP_087203929.1 or WP_158094957.1

6. N-Acetyl-D-glucosamine 6-phosphate 2-epimerase, EC 5.1.3.9
   N-Acetyl-D-glucosamine 6-phosphate <=> N-Acetylmannosamine 6-phosphate  (cytosol)
   Genes: WP_087203930.1

7. UDP-N-acetylmuramate:NADP+ oxidoreductase, EC 1.1.1.158, 1.3.1.98
   NADP + UDP-MurNAc <=> UDP-N-acetylglucosamine enolpyruvate + NADPH + H+  (cytosol)
   Genes: WP_087203562.1 or WP_087204804.1

8. Acetyl-CoA:D-glucosamine-1-phosphate N-acetyltransferase, EC 2.3.1.157
   D-Glucosamine1-phosphate + Acetyl-CoA => N-Acetyl-D-glucosamine1-phosphate + CoA + H+  (cytosol)
   Genes: WP_087204257.1 and WP_087204257.1

9. UTP:N-acetyl-alpha-D-glucosamine-1-phosphate uridylyltransferase, EC 2.7.7.23
   UTP + N-Acetyl-D-glucosamine1-phosphate => PPi + UDP-N-acetylglucosamine  (cytosol)
   Genes: WP_087204257.1 and WP_087204257.1

10. Phosphoenolpyruvate:UDP-N-acetyl-D-glucosamine 1-carboxyvinyl-transferase, EC 2.5.1.7
   UDP-N-acetylglucosamine + Phosphoenolpyruvate => Phosphate + UDP-N-acetylglucosamine enolpyruvate  (cytosol)
   Genes: WP_087205094.1

11. UDP-N-acetyl-D-glucosamine 4-epimerase, EC 5.1.3.2, 5.1.3.7
   UDP-N-acetylglucosamine => UDP-N-acetyl-D-galactosamine  (cytosol)

12. UDP-N-acetyl-D-glucosamine 2-epimerase, EC 5.1.3.14
   UDP-N-acetylglucosamine => UDP-N-acetyl-D-mannosamine  (cytosol)